AGORA2 Mycobacterium abscessus M24: genome-scale metabolic model of Mycobacterium abscessus M24 (version 2.01)
AGORA2 reconstructs the metabolism of human-associated microbes: drafts from KBase/ModelSEED refined with the DEMETER pipeline (Heinken et al. 2023, PMID 36658342).

The model has 1317 reactions, 1161 metabolites and 1076 genes. Metabolites by compartment: cytoplasm 1033, extracellular 128.
Reactions are grouped by the subsystem they have in other AGORA2 strains.

Subsystems (reactions, genes):
- Fatty acid synthesis: 149, 97
- Glycerophospholipid metabolism: 144, 27
- Exchange/demand reaction: 142, 110
- Transport, extracellular: 133, 91
- Cell wall biosynthesis: 56, 21
- Nucleotide interconversion: 52, 37
- Valine, leucine, and isoleucine metabolism: 36, 71
- Vitamin B12 metabolism: 31, 23
- Arginine and proline metabolism: 24, 29
- Glycolysis/gluconeogenesis: 24, 41
- Folate metabolism: 24, 19
- Citric acid cycle: 23, 28
- Respiration: 22, 45
- Glycine, serine, alanine, and threonine metabolism: 18, 28
- Peptide metabolism: 18, 6
- Ubiquinone and other terpenoid-quinone biosynthesis: 18, 9
- Methionine and cysteine metabolism: 17, 20
- NAD metabolism: 17, 18
- Pentose phosphate pathway: 17, 17
- Terpenoid backbone biosynthesis: 15, 9
- Histidine metabolism: 14, 23
- Purine catabolism: 13, 14
- Phenylalanine metabolism: 13, 20
- Glyoxylate and dicarboxylate metabolism: 13, 17
- Purine synthesis: 12, 17
- Thiamine metabolism: 12, 19
- Vitamin B2 metabolism: 12, 9
- Lysine metabolism: 11, 12
- Pyruvate metabolism: 11, 26
- CoA synthesis: 11, 11
- Propanoate metabolism: 10, 50
- Glutamate metabolism: 10, 17
- Aminosugar metabolism: 10, 11
- Heme synthesis: 10, 9
- Tryptophan metabolism: 9, 24
- Fatty acid oxidation: 9, 27
- Alanine and aspartate metabolism: 9, 14
- Sulfur metabolism: 9, 22
- Pyrimidine synthesis: 9, 13
- Butanoate metabolism: 8, 34
- Vitamin B6 metabolism: 8, 13
- Biotin metabolism: 7, 5
- Nitrogen metabolism: 7, 6
- Pyrimidine catabolism: 7, 6
- Tyrosine metabolism: 6, 13
- Urea cycle: 6, 10
- Fructose and mannose metabolism: 6, 7
- Glutathione metabolism: 5, 9
- Beta-alanine metabolism: 5, 13
- Galactose metabolism: 5, 8
- Unassigned: 5, 3
- Drug metabolism: 4, 3
- Nucleotide salvage pathway: 4, 4
- Benzoate degradation: 4, 5
- Starch and sucrose metabolism: 4, 5
- Inositol phosphate metabolism: 4, 2
- Cholesterol metabolism: 3, 2
- Naphthalene degradation: 3, 2
- ROS detoxification: 3, 10
- Polycyclic aromatic hydrocarbon degradation: 2, 2
- Aminobenzoate degradation: 2, 2
- Pentose and glucuronate interconversions: 2, 3
- Oxidative phosphorylation: 2, 8
- Others: 2, 2
- Nucleotide sugar metabolism: 2, 2
- tRNA Charging: 2, 2
- Tetrahydrobiopterin metabolism: 2, 2
- Ascorbate and aldarate metabolism: 2, 1
- Squalene and cholesterol synthesis: 2, 2
- Carbon fixation pathways in prokaryotes: 1, 23
- Miscellaneous: 1, 5
- Selenoamino acid metabolism: 1, 2
- Biosynthesis of siderophore group nonribosomal peptides: 1, 1
- Lipopolysaccharide biosynthesis: 1, 1
- Reactions with no subsystem: 1, 0